Path2Models BMID000000141017: Benzoxazinoid biosynthesis
Organism: Xylella fastidiosa (strain M23)
1 reaction and 3 genes.
The model assigns no subsystems; reactions are grouped by the KEGG pathway of their KEGG reaction, so a group may be only a fragment of its pathway. Arrows are two-way because the pipeline did not curate directions.

1. (1S,2R)-1-C-(indol-3-yl)glycerol 3-phosphate D-glyceraldehyde-3-phosphate-lyase (MNXR5141_i), EC 4.1.2.8, 4.2.1.20
   indole + D-glyceraldehyde 3-phosphate <=> (1S,2R)-1-C-(indol-3-yl)glycerol 3-phosphate(2-)  (intracellular)
   Genes: XfasM23_0645 or MetaCyc_GJJI_672_MONOMER or MetaCyc_GJJI_673_MONOMER

Genes: XfasM23_0645, MetaCyc_GJJI_672_MONOMER, MetaCyc_GJJI_673_MONOMER